Path2Models BMID000000142545: Riboflavin metabolism
Organism: Streptococcus pneumoniae serotype 3 (strain OXC141)
9 reactions and 5 genes.
The model assigns no subsystems; reactions are grouped by the KEGG pathway of their KEGG reaction, so a group may be only a fragment of its pathway. Arrows are two-way because the pipeline did not curate directions.

1. ATP:FMN adenylyltransferase, EC 2.7.7.2
   H(+) + ATP + flavin mononucleotide <=> diphosphate(3-) + FAD  (intracellular)
   Genes: SPNOXC_10160

2. GTP 7,8-8,9-dihydrolase (diphosphate-forming), EC 3.5.4.25
   3 H2O + GTP <=> 2 H(+) + diphosphate(3-) + formate + 2,5-diamino-4-hydroxy-6-(5-phosphonatoribosylamino)pyrimidine(3-)  (intracellular)
   Genes: SPNOXC_02060

3. 2,5-Diamino-6-hydroxy-4-(5-phosphoribosylamino)-pyrimidine 2-aminohydrolase, EC 3.5.4.26
   H(+) + H2O + 2,5-diamino-4-hydroxy-6-(5-phosphonatoribosylamino)pyrimidine(3-) <=> NH4(+) + 5-amino-6-(5-phospho-D-ribosylamino)uracil  (intracellular)
   Genes: SPNOXC_02080

4. 5-amino-6-(5-phosphoribitylamino)uracil:NADP+ 1'-oxidoreductase, EC 1.1.1.193
   H(+) + 5-amino-6-(5-phospho-D-ribosylamino)uracil + NADPH <=> 5-amino-6-(5-phospho-D-ribitylamino)uracil + NADP(+)  (intracellular)
   Genes: SPNOXC_02080

5. D-ribulose 5-phosphate formate-lyase (L-3,4-dihydroxybutan-2-one 4-phosphate-forming), EC 4.1.99.12
   H(+) + 1-deoxy-L-glycero-tetrulose 4-phosphate + formate <=> D-ribulose 5-phosphate(2-)  (intracellular)
   Genes: SPNOXC_02060

6. ATP:riboflavin 5'-phosphotransferase, EC 2.7.1.26
   H(+) + flavin mononucleotide + ADP <=> riboflavin + ATP  (intracellular)
   Genes: SPNOXC_10160

7. 6,7-Dimethyl-8-(1-D-ribityl)lumazine:6,7-dimethyl-8-(1-D-ribityl)lumazine 2,3-butanediyltransferase, EC 2.5.1.9
   H(+) + riboflavin + 5-amino-6-(D-ribitylamino)uracil <=> H(+) + 2 6,7-dimethyl-8-(1-D-ribityl)lumazine  (intracellular)
   Genes: SPNOXC_02070

8. 5-amino-6-(D-ribitylamino)uracil butanedionetransferase, EC 2.5.1.78, 2.5.1.9
   H(+) + 6,7-dimethyl-8-(1-D-ribityl)lumazine + 2 H2O + phosphate <=> H(+) + 1-deoxy-L-glycero-tetrulose 4-phosphate + 5-amino-6-(D-ribitylamino)uracil  (intracellular)
   Genes: SPNOXC_02050

9. CTP:riboflavin 5'-phosphotransferase, EC 2.7.1.161
   H(+) + CDP + flavin mononucleotide <=> riboflavin + CTP(3-)  (intracellular)
   Genes: SPNOXC_10160